Xylene degradation in Acidithiobacillus ferrooxidans (strain ATCC 53993)
Subsystem of Path2Models BMID000000140421, a genome-scale metabolic model of Acidithiobacillus ferrooxidans (strain ATCC 53993). It holds 1 reaction and 2 genes.
The model assigns no subsystems; reactions are grouped by the KEGG pathway of their KEGG reaction, so a group may be only a fragment of its pathway. Arrows are two-way because the pipeline did not curate directions.

1. acetaldehyde:NAD+ oxidoreductase (CoA-acetylating), EC 1.2.1.10
   H(+) + NADH(2-) + acetyl-CoA(4-) ⇌ CoA + acetaldehyde + NAD(+)  (intracellular)
   Genes: MetaCyc_GHE0_1089_MONOMER or MetaCyc_GHE0_1286_MONOMER
   KEGG R00228

Genes: MetaCyc_GHE0_1089_MONOMER, MetaCyc_GHE0_1286_MONOMER